Cardiolipin Biosynthesis CL(a-13:0/16:0/a-17:0/25:0) (SMP0234761)

Organism: Homo sapiens
Category: Metabolite Pathway / Metabolic

Reactions among these elements:
1. Dihydroxyacetone phosphate + NADH => Glycerol 3-phosphate + NAD; catalyst: Glycerol-3-phosphate dehydrogenase [NAD(+)], cytoplasmic (GPD1)
2. Anteisotridecanoyl-CoA + Glycerol 3-phosphate => Coenzyme A + LysoPA(a-13:0/0:0); catalyst: Glycerol-3-phosphate acyltransferase (GPAM)

Proteins:
Glycerol-3-phosphate dehydrogenase [NAD(+)], cytoplasmic (GPD1, P21695); 1-Acyl-sn-glycerol-3-phosphate acyltransferase epsilon (AGPAT5, Q9NUQ2); Phosphatidate cytidylyltransferase 2 (CDS2, O95674); CDP-diacylglycerol--glycerol-3-phosphate 3-phosphatidyltransferase, mitochondrial (PGS1, Q32NB8); Phosphatidylglycerophosphatase and protein-tyrosine phosphatase 1 (PTPMT1, Q8WUK0); Cardiolipin synthase (CRLS1, Q9UJA2); Glycerol-3-phosphate acyltransferase

Genes in the diagram:
GPAM

Metabolites:
Anteisotridecanoyl-CoA; Coenzyme A; Cytidine monophosphate; Cytidine triphosphate; Dihydroxyacetone phosphate; Glycerol 3-phosphate; Hydrogen Ion; LysoPA(a-13:0/0:0); NAD; NADH; PG(16:0/16:0); Phosphate; Pyrophosphate; Water

Summary:
Cardiolipin (CL) is an important component of the inner mitochondrial membrane where it constitutes about 20% of the total lipid composition. It is essential for the optimal function of numerous enzymes that are involved in mitochondrial energy metabolism (Wikipedia). Cardiolipin biosynthesis occurs mainly in the mitochondria, but there also exists an alternative synthesis route for CDP-diacylglycerol that takes place in the endoplasmic reticulum. This second route may supplement this pathway. All membrane-localized enzymes are coloured dark green in the image. First, dihydroxyacetone phosphate (or glycerone phosphate) from glycolysis is used by the cytosolic enzyme glycerol-3-phosphate dehydrogenase [NAD(+)] to synthesize sn-glycerol 3-phosphate. Second, the mitochondrial outer membrane enzyme glycerol-3-phosphate acyltransferase esterifies an acyl-group to the sn-1 position of sn-glycerol 3-phosphate to form 1-acyl-sn-glycerol 3-phosphate (lysophosphatidic acid or LPA). Third, the enzyme 1-acyl-sn-glycerol-3-phosphate acyltransferase converts LPA into phosphatidic acid (PA or 1,2-diacyl-sn-glycerol 3-phosphate) by esterifying an acyl-group to the sn-2 position of the glycerol backbone. PA is then transferred to the inner mitochondrial membrane to continue cardiolipin synthesis. Fourth, magnesium-dependent phosphatidate cytidylyltransferase catalyzes the conversion of PA into CDP-diacylglycerol. Fifth, CDP-diacylglycerol--glycerol-3-phosphate 3-phosphatidyltransferase synthesizes phosphatidylglycerophosphate (PGP). Sixth, phosphatidylglycerophosphatase and protein-tyrosine phosphatase dephosphorylates PGP to form phosphatidylglycerol (PG). Last, cardiolipin synthase catalyzes the synthesis of cardiolipin by transferring a phosphatidyl group from a second CDP-diacylglycerol to PG. It requires a divalent metal cation cofactor.

References:
PMID 16678169, PMID 21173190, PMID 22409430, PMID 18238778, PMID 16460752, PMID 24549054, PMID 7772607, PMID 14702039, PMID 17974005